AGORA2 Escherichia coli p0305293 9: genome-scale metabolic model of Escherichia coli p0305293 9 (version 2.01)
AGORA2 reconstructs the metabolism of human-associated microbes: drafts from KBase/ModelSEED refined with the DEMETER pipeline (Heinken et al. 2023, PMID 36658342).

The model has 3195 reactions, 2612 metabolites and 908 genes. Metabolites by compartment: cytosol 1502, extracellular space 555, periplasm 555.

Subsystems (reactions, genes):
- Transport, periplasmatic: 1143, 0
- Exchange/demand reaction: 577, 103
- Glycerophospholipid metabolism: 190, 28
- Drug metabolism: 185, 4
- Fatty acid synthesis: 127, 10
- Nucleotide interconversion: 77, 47
- Cell wall biosynthesis: 36, 23
- Reactions with no subsystem: 36, 11
- Arginine and proline metabolism: 35, 30
- Glycolysis/gluconeogenesis: 33, 41
- Lipopolysaccharide biosynthesis: 30, 19
- Valine, leucine, and isoleucine metabolism: 29, 28
- Ubiquinone and other terpenoid-quinone biosynthesis: 28, 17
- Pentose phosphate pathway: 28, 22
- Phenylalanine metabolism: 27, 28
- Citric acid cycle: 25, 33
- Pyruvate metabolism: 24, 35
- Folate metabolism: 24, 19
- Pyrimidine synthesis: 23, 17
- Glycine, serine, alanine, and threonine metabolism: 21, 26
- Methionine and cysteine metabolism: 20, 21
- Vitamin B12 metabolism: 20, 11
- Starch and sucrose metabolism: 20, 14
- Peptide metabolism: 18, 8
- NAD metabolism: 18, 16
- Fructose and mannose metabolism: 18, 18
- Biotin metabolism: 17, 9
- Glyoxylate and dicarboxylate metabolism: 17, 25
- Tyrosine metabolism: 16, 16
- Pentose and glucuronate interconversions: 16, 16
- Terpenoid backbone biosynthesis: 16, 9
- Lysine metabolism: 15, 12
- Purine catabolism: 15, 16
- Thiamine metabolism: 14, 14
- Vitamin B2 metabolism: 14, 13
- Vitamin B6 metabolism: 13, 12
- Aminosugar metabolism: 13, 12
- Purine synthesis: 13, 12
- CoA synthesis: 12, 10
- Histidine metabolism: 12, 9
- Pyrimidine catabolism: 12, 7
- Propanoate metabolism: 11, 13
- Glutamate metabolism: 11, 20
- Tryptophan metabolism: 11, 12
- Galactose metabolism: 11, 11
- Fatty acid oxidation: 10, 7
- Alanine and aspartate metabolism: 10, 13
- Butanoate metabolism: 9, 8
- Heme synthesis: 9, 8
- Glutathione metabolism: 8, 13
- Sulfur metabolism: 8, 10
- Urea cycle: 7, 10
- Ascorbate and aldarate metabolism: 6, 4
- Nitrogen metabolism: 6, 3
- Unassigned: 5, 3
- Nucleotide salvage pathway: 4, 4
- Others: 4, 4
- Cholesterol metabolism: 4, 3
- Bile acid metabolism: 3, 0
- Tetrahydrobiopterin metabolism: 3, 2
- Plant polysaccharide degradation: 3, 1
- Inositol phosphate metabolism: 3, 1
- ROS detoxification: 3, 6
- Aminobenzoate degradation: 2, 2
- Beta-alanine metabolism: 2, 2
- Biosynthesis of siderophore group nonribosomal peptides: 2, 2
- Nucleotide sugar metabolism: 2, 6
- tRNA Charging: 2, 2
- Carbon fixation pathways in prokaryotes: 1, 2
- Benzoate degradation: 1, 0
- Transport, extracellular: 1, 0
- Heparan sulfate degradation: 1, 1
- Miscellaneous: 1, 2
- Squalene and cholesterol synthesis: 1, 1
- Oxidative phosphorylation: 1, 1
- Selenoamino acid metabolism: 1, 1
- Naphthalene degradation: 1, 1